One subsystem of 84030.0 (lanl/friendlyNets), a genome-scale metabolic model of Lacrimispora saccharolytica: 8 reactions and 2 genes.
The model file names no subsystems; reactions are grouped by the subsystem or pathway that their identifiers have in BiGG, VMH, KEGG or MetaCyc, so a group may be only a fragment of its pathway.

reaction | equation | compartment | EC | gene rule | PMID
Octanoyl-CoA:oxygen 2-oxidoreductase | FAD + Octanoyl-CoA + H+ <-> FADH2 + (2E)-Octenoyl-CoA | cytosol | 1.3.3.6, 1.3.99.-, 1.3.99.13 | QRV19472.1 | -
(S)-3-Hydroxybutanoyl-CoA:NAD+ oxidoreductase | (S)-3-Hydroxybutyryl-CoA + NAD <-> Acetoacetyl-CoA + NADH + H+ | cytosol | 1.1.1.211, 1.1.1.35 | QRV19470.1 | -
Lauroyl-CoA:(acceptor) 2,3-oxidoreductase | Lauroyl-CoA + FAD + H+ <-> (2E)-Dodecenoyl-CoA + FADH2 | cytosol | 1.3.3.6, 1.3.99.-, 1.3.99.13 | QRV19472.1 | -
Decanoyl-CoA:(acceptor) 2,3-oxidoreductase | Decanoyl-CoA + FAD + H+ <-> FADH2 + (2E)-Decenoyl-CoA | cytosol | 1.3.3.6, 1.3.99.-, 1.3.99.13 | QRV19472.1 | -
Palmitoyl-CoA:oxygen 2-oxidoreductase | FAD + H+ + Palmitoyl-CoA <-> FADH2 + (2E)-Hexadecenoyl-CoA | cytosol | 1.3.3.6, 1.3.8.9, 1.3.99.- | QRV19472.1 | -
Hexanoyl-CoA:(acceptor) 2,3-oxidoreductase | Hexanoyl-CoA + FAD + H+ <-> (2E)-Hexenoyl-CoA + FADH2 | cytosol | 1.3.3.6, 1.3.8.1, 1.3.99.- | QRV19472.1 | -
(S)-3-Hydroxybutanoyl-CoA hydro-lyase | (S)-3-Hydroxybutyryl-CoA <-> H2O + Crotonyl-CoA | cytosol | 4.2.1.-, 4.2.1.17, 4.2.1.55 | QRV19470.1 | -
Butanoyl-CoA:oxygen 2-oxidoreductase | Crotonyl-CoA + FADH2 -> Butyryl-CoA + FAD + H+ | cytosol | 1.3.3.6, 1.3.8.1, 1.3.99.- | QRV19472.1 | -

Subsystem: Fatty Acid Degradation